One subsystem of EMBL GEMs Phascolarctobacterium succinatutens YIT 12067, a genome-scale metabolic model of Phascolarctobacterium succinatutens YIT 12067: 22 reactions and 23 genes.
The model file names no subsystems; reactions are grouped by the subsystem or pathway that their identifiers have in BiGG, VMH, KEGG or MetaCyc, so a group may be only a fragment of its pathway.

1. Adenylosuccinate synthase, EC 6.3.4.4
   L-Aspartate + GTP + IMP => N6-(1,2-Dicarboxyethyl)-AMP + GDP + 2 H+ + Phosphate  (cytosol)
   Genes: M5E81_RS10645

2. Adenylsuccinate lyase, EC 4.3.2.2
   N6-(1,2-Dicarboxyethyl)-AMP <=> AMP + Fumarate  (cytosol)
   Genes: purB

3. Adenylosuccinate lyase, EC 4.3.2.2
   (S)-2-[5-Amino-1-(5-phospho-D-ribosyl)imidazole-4-carboxamido]succinate <=> 5-Amino-1-(5-Phospho-D-ribosyl)imidazole-4-carboxamide + Fumarate  (cytosol)
   Genes: purB

4. Phosphoribosylaminoimidazolecarboxamide formyltransferase, EC 2.1.2.3
   10-Formyltetrahydrofolate + 5-Amino-1-(5-Phospho-D-ribosyl)imidazole-4-carboxamide <=> 5-Formamido-1-(5-phospho-D-ribosyl)imidazole-4-carboxamide + 5,6,7,8-Tetrahydrofolate  (cytosol)
   Genes: WP_009146066.1 or M5E81_RS03145

5. IMP cyclohydrolase, EC 3.5.4.10
   H2O + IMP <=> 5-Formamido-1-(5-phospho-D-ribosyl)imidazole-4-carboxamide  (cytosol)
   Genes: WP_009146066.1 or M5E81_RS03145

6. Phosphoribosylglycinamide formyltransferase, EC 2.1.2.2
   10-Formyltetrahydrofolate + N1-(5-Phospho-D-ribosyl)glycinamide <=> N2-Formyl-N1-(5-phospho-D-ribosyl)glycinamide + H+ + 5,6,7,8-Tetrahydrofolate  (cytosol)
   Genes: purN

7. Phosphoribosylformylglycinamidine synthase, EC 6.3.5.3
   ATP + N2-Formyl-N1-(5-phospho-D-ribosyl)glycinamide + L-Glutamine + H2O => ADP + 2-(Formamido)-N1-(5-phospho-D-ribosyl)acetamidine + L-Glutamate + H+ + Phosphate  (cytosol)
   Genes: WP_009144594.1

8. Phosphoribosylaminoimidazole synthase, EC 6.3.3.1
   ATP + 2-(Formamido)-N1-(5-phospho-D-ribosyl)acetamidine => ADP + 5-amino-1-(5-phospho-D-ribosyl)imidazole + 2 H+ + Phosphate  (cytosol)
   Genes: WP_009146064.1

9. Phosphoribosylaminoimidazole carboxylase, EC 6.3.4.18
   5-amino-1-(5-phospho-D-ribosyl)imidazole + ATP + Bicarbonate => 5-phosphoribosyl-5-carboxyaminoimidazole + ADP + H+ + Phosphate  (cytosol)
   Genes: larB

10. Phosphoribosylaminoimidazole carboxylase (mutase rxn), EC 5.4.99.18
   5-amino-1-(5-phospho-D-ribosyl)imidazole-4-carboxylate <=> 5-phosphoribosyl-5-carboxyaminoimidazole  (cytosol)
   Genes: larB

11. Aspartate carbamoyltransferase, EC 2.1.3.2
   L-Aspartate + Carbamoyl phosphate => N-Carbamoyl-L-aspartate + H+ + Phosphate  (cytosol)
   Genes: M5E81_RS06780

12. Dihydroorotase, EC 3.5.2.3
   (S)-Dihydroorotate + H2O <=> N-Carbamoyl-L-aspartate + H+  (cytosol)
   Genes: WP_040564651.1 or WP_040565011.1

13. CTP synthase (glutamine), EC 6.3.4.2
   ATP + L-Glutamine + H2O + UTP => ADP + CTP + L-Glutamate + 2 H+ + Phosphate  (cytosol)
   Genes: WP_009146027.1

14. Dihydroorotic acid (menaquinone-8)
   (S)-Dihydroorotate + Menaquinone 8 => Menaquinol 8 + Orotate  (cytosol)
   Genes: M5E81_RS06755 and M5E81_RS06760

15. Orotate phosphoribosyltransferase, EC 2.4.2.10
   Orotidine 5'-phosphate + Diphosphate <=> Orotate + 5-Phospho-alpha-D-ribose 1-diphosphate  (cytosol)
   Genes: WP_009144714.1

16. Glutamine phosphoribosyldiphosphate amidotransferase, EC 2.4.2.14
   L-Glutamine + H2O + 5-Phospho-alpha-D-ribose 1-diphosphate => L-Glutamate + Diphosphate + 5-Phospho-beta-D-ribosylamine  (cytosol)
   Genes: purF

17. Phosphoribosylglycinamide synthase, EC 6.3.4.13
   ATP + Glycine + 5-Phospho-beta-D-ribosylamine <=> ADP + N1-(5-Phospho-D-ribosyl)glycinamide + H+ + Phosphate  (cytosol)
   Genes: WP_009146067.1

18. IMP dehydrogenase, EC 1.1.1.205
   H2O + IMP + NAD+ => H+ + NADH + Xanthosine 5'-phosphate  (cytosol)
   Genes: M5E81_RS09575 or M5E81_RS03520

19. GMP synthase, EC 6.3.5.2
   ATP + L-Glutamine + H2O + Xanthosine 5'-phosphate => AMP + L-Glutamate + GMP + 2 H+ + Diphosphate  (cytosol)
   Genes: guaA

20. Guanylate kinase  GMPdATP, EC 2.7.4.8
   DATP + GMP <=> DADP + GDP  (cytosol)
   Genes: gmk

21. Orotidine-5'-phosphate decarboxylase, EC 4.1.1.23
   H+ + Orotidine 5'-phosphate => CO2 + UMP  (cytosol)
   Genes: pyrF

22. Phosphoribosylaminoimidazolesuccinocarboxamide synthase, EC 6.3.2.6
   5-amino-1-(5-phospho-D-ribosyl)imidazole-4-carboxylate + L-Aspartate + ATP => (S)-2-[5-Amino-1-(5-phospho-D-ribosyl)imidazole-4-carboxamido]succinate + ADP + H+ + Phosphate  (cytosol)
   Genes: M5E81_RS11190

Subsystem: Purine and Pyrimidine Biosynthesis